Lactobacillus equigenerosi strain NRIC 0697 (Tjmoutinho/Lactobacillus): Fatty Acid Degradation
Organism: Limosilactobacillus equigenerosi
3 reactions and 5 genes.
The model file names no subsystems; reactions are grouped by the subsystem or pathway that their identifiers have in BiGG, VMH, KEGG or MetaCyc, so a group may be only a fragment of its pathway.

reaction | equation | compartment | EC | gene rule | PMID
rxn01451_c: (S)-3-Hydroxybutanoyl-CoA:NAD+ oxidoreductase | NAD + (S)-3-Hydroxybutyryl-CoA ⇌ NADH + H+ + Acetoacetyl-CoA | cytosol | 1.1.1.211, 1.1.1.35 | 417373_._4_._peg_._789 or 417373_._4_._peg_._789 | -
rxn00178_c: Acetyl-CoA:acetyl-CoA C-acetyltransferase | 2 Acetyl-CoA ⇌ CoA + Acetoacetyl-CoA | cytosol | 2.3.1.9 | 417373_._4_._peg_._1205 or 417373_._4_._peg_._1205 | -
rxn05871_c: primary_alcohol:NAD+ oxidoreductase | NAD + 1-Alcohol ⇌ NADH + H+ + RCHO | cytosol | 1.1.1.1, 1.1.1.71 | 417373_._4_._peg_._167 or 417373_._4_._peg_._412 or 417373_._4_._peg_._932 | -